One subsystem of AGORA 1.03 Bacteroides xylanisolvens SD CC 1b, a genome-scale metabolic model of Bacteroides xylanisolvens SD CC 1b: 8 reactions and 11 genes.

- D-Glutamate <-> L-glutamate(1-) in the cytosol. glutamate racemase (EC 5.1.1.3), encoded by 702447.3.peg.1303.
- ATP + L-glutamate(1-) + Ammonium -> ADP + L-glutamine + proton + hydrogenphosphate in the cytosol. Glutamine Synthetase (EC 6.3.1.2), encoded by 702447.3.peg.142 or 702447.3.peg.2696 or 702447.3.peg.890.
- L-glutamine + Water -> L-glutamate(1-) + Ammonium in the cytosol. glutaminase (EC 1.4.1.13, 1.4.7.1, 3.5.1.2), encoded by 702447.3.peg.2146.
- L-glutamate(1-) + proton -> 4-Aminobutanoate + carbon dioxide in the cytosol. Glutamate Decarboxylase (EC 4.1.1.15), encoded by 702447.3.peg.2147 and 702447.3.peg.2148.
- L-glutamate(1-) + Water + Nicotinamide adenine dinucleotide -> 2-Oxoglutarate + proton + Nicotinamide adenine dinucleotide - reduced + Ammonium in the cytosol. glutamate dehydrogenase (NAD) (EC 1.4.1.2, 1.4.1.3, 1.4.1.4), encoded by 702447.3.peg.3909 or 702447.3.peg.3918.
- L-glutamate(1-) + Water + Nicotinamide adenine dinucleotide phosphate <-> 2-Oxoglutarate + proton + Nicotinamide adenine dinucleotide phosphate - reduced + Ammonium in the cytosol. glutamate dehydrogenase (NADP) (EC 1.4.1.13, 1.4.1.3, 1.4.1.4), encoded by 702447.3.peg.3909 or 702447.3.peg.3918.
- 2 L-glutamate(1-) + Nicotinamide adenine dinucleotide phosphate <-> 2-Oxoglutarate + L-glutamine + proton + Nicotinamide adenine dinucleotide phosphate - reduced in the cytosol. L-Glutamate:NADP+ oxidoreductase (transaminating), encoded by 702447.3.peg.899 and 702447.3.peg.900.
- 2-Oxoglutarate + L-glutamine + proton + Nicotinamide adenine dinucleotide phosphate - reduced -> 2 L-glutamate(1-) + Nicotinamide adenine dinucleotide phosphate in the cytosol. glutamate synthase (NADPH) (EC 1.4.1.13), encoded by 702447.3.peg.899 and 702447.3.peg.900.

Genes: 702447.3.peg.142, 702447.3.peg.2696, 702447.3.peg.890, 702447.3.peg.2147, 702447.3.peg.2148, 702447.3.peg.3909, 702447.3.peg.3918, 702447.3.peg.2146, 702447.3.peg.899, 702447.3.peg.900, 702447.3.peg.1303

Subsystem: Glutamate metabolism